One carbon pool by folate in Yarrowia lipolytica
Subsystem of Genome-scale model of Yarrowia lipolytica W29 (yhong075-sketch/iyali26_gem), a genome-scale metabolic model of Yarrowia lipolytica. It holds 14 reactions and 10 genes.

- ATP + 5 Formyltetrahydrofolate -> Phosphate + ADP + 5,10-Methenyltetrahydrofolate in the cytoplasm. 5-formethyltetrahydrofolate cyclo-ligase (EC 6.3.3.2), encoded by COBRAProtein63 [YALI1D01489g].
- H2O + 5,10-Methenyltetrahydrofolate <-> Ps hs 18 1 18 1 + Formyl-CoA(4-) in the cytoplasm. methenyltetrahydrofolate cyclohydrolase (EC 3.5.4.9), encoded by COBRAProtein347 [YALI1E01589g] or COBRAProtein348 [YALI1F38386g].
- 2 Ps hs 18 1 18 1 + Nicotinamide adenine dinucleotide phosphate - reduced + 5,10-Methylenetetrahydrofolate -> Nicotinamide adenine dinucleotide phosphate + 5-Methyltetrahydrofolate in the cytoplasm. 5,10-methylenetetrahydrofolate reductase (NADPH) (EC 1.5.1.20), encoded by COBRAProtein61 [YALI1B19021g] or COBRAProtein60 [YALI1B00578g].
- Nicotinamide adenine dinucleotide phosphate + 5,10-Methylenetetrahydrofolate <-> Nicotinamide adenine dinucleotide phosphate - reduced + 5,10-Methenyltetrahydrofolate in the cytoplasm. methylenetetrahydrofolate dehydrogenase (NADP) (EC 1.5.1.5), encoded by COBRAProtein347 [YALI1E01589g] or COBRAProtein348 [YALI1F38386g].
- H2O + 5,10-Methenyltetrahydrofolate + N1-(5-Phospho-D-ribosyl)glycinamide -> 2 Ps hs 18 1 18 1 + N2-Formyl-N1-(5-phospho-D-ribosyl)glycinamide + 5,6,7,8-Tetrahydrofolate in the cytoplasm. empty (EC 2.1.2.2), encoded by COBRAProtein384 [YALI1D03865g].
- Formate + ATP + 5,6,7,8-Tetrahydrofolate -> Phosphate + ADP + Formyl-CoA(4-) in the cytoplasm. formate-tetrahydrofolate ligase (EC 6.3.4.3), encoded by COBRAProtein347 [YALI1E01589g] or COBRAProtein348 [YALI1F38386g].
- Nicotinamide adenine dinucleotide + 5,10-Methylenetetrahydrofolate -> Ps hs 18 1 18 1 + Nicotinamide adenine dinucleotide - reduced + 5,10-Methenyltetrahydrofolate in the cytoplasm. methylenetetrahydrofolate dehydrogenase (NAD) (EC 1.5.1.15), encoded by COBRAProtein492 [YALI1B15928g].
- 5,10-Methylenetetrahydrofolate + Nicotinamide adenine dinucleotide phosphate <-> Nicotinamide adenine dinucleotide phosphate - reduced + 5,10-Methenyltetrahydrofolate in the mitochondria. methylenetetrahydrofolate dehydrogenase (NADP) (EC 1.5.1.5), encoded by COBRAProtein347 [YALI1E01589g] or COBRAProtein348 [YALI1F38386g].
- H2O + 5,10-Methenyltetrahydrofolate <-> Ps hs 18 1 18 1 + Formyl-CoA(4-) in the mitochondria. methenyltetrahydrifikate cyclohydrolase (EC 3.5.4.9), encoded by COBRAProtein347 [YALI1E01589g] or COBRAProtein348 [YALI1F38386g].
- Formyl-CoA(4-) + methionyl-tRNA(Met) -> Ps hs 18 1 18 1 + 5,6,7,8-Tetrahydrofolate + fMet-tRNA(fMet) in the mitochondria. methionyl-tRNA formyltransferase (EC 2.1.2.9), encoded by COBRAProtein489 [YALI1F10110g].
- ATP + 5,6,7,8-Tetrahydrofolate + Formate -> Phosphate + ADP + Formyl-CoA(4-) in the mitochondria. formate-tetrahydrofolate ligase (EC 6.3.4.3), encoded by COBRAProtein347 [YALI1E01589g] or COBRAProtein348 [YALI1F38386g].
- H2O + 5,10-Methenyltetrahydrofolate -> Ps hs 18 1 18 1 + 5 Formyltetrahydrofolate in the mitochondria. tetrahydrofolate aminomethyltransferase (EC 2.1.2.10), encoded by COBRAProtein388 [YALI1F04082g].
- Nicotinamide adenine dinucleotide phosphate + 2,3-dihydroxicinnamic acid -> Ps hs 18 1 18 1 + Nicotinamide adenine dinucleotide phosphate - reduced + 5,6,7,8-Tetrahydrofolate in the cytoplasm. dihydrofolate:NADP+ oxidoreductase (EC 1.5.1.3), encoded by COBRAProtein276 [YALI1C17947g]. Closed in the default model.
- Nicotinamide adenine dinucleotide phosphate + 2,3-dihydroxicinnamic acid -> Ps hs 18 1 18 1 + 5,6,7,8-Tetrahydrofolate + Nicotinamide adenine dinucleotide phosphate - reduced in the mitochondria. dihydrofolate:NADP+ oxidoreductase (EC 1.5.1.3), encoded by COBRAProtein276 [YALI1C17947g]. Closed in the default model.

Genes: COBRAProtein61, COBRAProtein60, COBRAProtein63, COBRAProtein347, COBRAProtein348, COBRAProtein489, COBRAProtein492, COBRAProtein388, COBRAProtein384, COBRAProtein276